AGORA2 Barnesiella intestinihominis YIT 11860: Exchange/demand reaction
Organism: Barnesiella intestinihominis YIT 11860
137 reactions and 99 genes.

reaction | equation | compartment | EC | gene rule | PMID
Demand for ATP, Cytosolic | ATP + H2O -> ADP + H+ + phosphate | cytosol | - | - | -
DNA replication | -> DNA replication | cytosol | - | g.27473.CDS.1687 and g.27473.CDS.2437 and (g.27473.CDS.2766 or g.27473.CDS.1470 or g.27473.CDS.1383) and unknown genes and g.27473.CDS.1232 and (g.27473.CDS.538 or g.27473.CDS.627 or g.27473.CDS.2026) and unknown genes and g.27473.CDS.2182 and unknown gene and g.27473.CDS.1733 and unknown gene and g.27473.CDS.2898 and g.27473.CDS.2656 and g.27473.CDS.1747 and g.27473.CDS.836 and g.27473.CDS.1739 and g.27473.CDS.153 and g.27473.CDS.2856 and unknown gene and g.27473.CDS.255 and g.27473.CDS.513 | -
Protein biosynthesis | -> Protein biosynthesis | cytosol | - | g.27473.CDS.825 and g.27473.CDS.2245 and g.27473.CDS.2637 and g.27473.CDS.2528 and g.27473.CDS.2346 and g.27473.CDS.1858 and g.27473.CDS.2206 and g.27473.CDS.2124 and g.27473.CDS.2438 and g.27473.CDS.2197 and g.27473.CDS.2732 and g.27473.CDS.2143 and g.27473.CDS.116 and g.27473.CDS.2835 and g.27473.CDS.919 and g.27473.CDS.2234 and g.27473.CDS.2172 and g.27473.CDS.1952 and g.27473.CDS.2100 and g.27473.CDS.2808 and g.27473.CDS.2244 and g.27473.CDS.2638 and g.27473.CDS.1037 and unknown gene and g.27473.CDS.2909 and unknown gene and g.27473.CDS.2832 and g.27473.CDS.759 and g.27473.CDS.1471 and g.27473.CDS.2828 and g.27473.CDS.2790 and g.27473.CDS.2051 and g.27473.CDS.2687 and g.27473.CDS.2571 and g.27473.CDS.932 and g.27473.CDS.249 and g.27473.CDS.593 and g.27473.CDS.980 and g.27473.CDS.2987 and g.27473.CDS.2070 and g.27473.CDS.1953 and g.27473.CDS.525 and unknown gene and g.27473.CDS.1866 and g.27473.CDS.2316 and g.27473.CDS.2340 and g.27473.CDS.137 and g.27473.CDS.2209 and g.27473.CDS.2010 and g.27473.CDS.2683 and g.27473.CDS.2382 and g.27473.CDS.2716 and unknown gene and g.27473.CDS.1970 and g.27473.CDS.1521 and g.27473.CDS.279 and g.27473.CDS.2844 and unknown gene and g.27473.CDS.993 and g.27473.CDS.2072 and g.27473.CDS.2652 and g.27473.CDS.598 and g.27473.CDS.2039 and g.27473.CDS.2064 and g.27473.CDS.2612 and unknown gene and g.27473.CDS.2253 and g.27473.CDS.1339 and g.27473.CDS.2288 and g.27473.CDS.2454 and g.27473.CDS.2120 and g.27473.CDS.2629 and g.27473.CDS.2112 and g.27473.CDS.1646 and g.27473.CDS.1552 and g.27473.CDS.1954 and g.27473.CDS.2641 | -
RNA transcription | -> RNA transcription | cytosol | - | unknown gene and g.27473.CDS.2922 and g.27473.CDS.1472 and unknown gene and g.27473.CDS.2854 and unknown genes and g.27473.CDS.340 and g.27473.CDS.2242 and unknown gene and g.27473.CDS.2306 and g.27473.CDS.2372 and g.27473.CDS.2412 | -
Boundary reactions, cytosol, leaves the system: S-Adenosyl-4-methylthio-2-oxobutanoate; Biotin; cardiolipin (tetraoctadecanoyl, n-C18:0); cardiolipin (14-methyl-hexadecanoyl, anteiso-C17); cardiolipin (15-methyl-hexadecanoyl, iso-C17); 5-Deoxyadenosine; KDO(2)-lipid IV(A) with laurate; [ThiS protein].
Boundary reactions, cytosol, both ways: 4,5-dihydroxy-2,3-pentanedione; Produced biomass; Sulfur; Thiocarboxy-[ThiS protein].
Boundary reactions, extracellular space, both ways: (S)-propane-1,2-diol; meso-2,6-Diaminoheptanedioate; 4-Aminobutanoate; 4-hydroxybenzoate; chenodeoxycholate; protein-linked serine or threonine residue (O-glycosylation site); T antigen (core 1); Tn antigen; Acetate; N-acetyl-D-galactosamine; N-acetyl-D-glucosamine; N-acetylneuraminate; Adenosine; Adenosylcobalamin; L-arabinose; Arabinotriose; Brivudine; (E)-5-(2-Bromovinyl)Uracil; calcium(2+); Cob(I)alamin; Cob(II)alamin; Cadmium; cellobiose; Cholate; Citrate; Chloride; Carbon dioxide; Co2+; Core 2; Core 3; Core 4; Core 5; Core 6; Core 7; Core 8; chromate; Cu2+; Cytidine; 2-deoxyadenosine; Deoxycytidine; laurate; Gemcitabine; 2,2-Difluorodeoxyuridine; glycochenodeoxycholate; Deoxyguanosine; Deoxyinosine; disialyl-T antigen; Deoxyuridine; F1alpha; Fe2+; Fe3+; Folate; Formate; D-Fructose; Fumarate; D-Galactose; D-Glucosamine; glycocholate; D-glucose; L-glutamate; Glycine; Glycerol; Glycerol 3-phosphate; GlcNAc-alpha-1,4-Core 1; GlcNAc-alpha-1,4-Core 2; Guanosine; Oxidized glutathione; proton; Water; Hydrogen sulfide; Hg2+; Isochorismate; Inosine; potassium; Lactulose; Lactose; L-lysine; Maltose; D-Mannose; mannotriose (beta-1,4); methanol; L-methionine; magnesium; Mn2+; Menaquinone 8; Sodium; Nicotinate; Ammonium; O2; octadecanoate (n-C18:0); octadecenoate (n-C18:1); Lead; p-Cresol; L-phenylalanine; Protoheme; hydrogenphosphate; Pimelate; Diphosphate; R406; R788 (Fostamatinib); Riboflavin; L-Rhamnose; sialyl-T antigen; sialyl-Tn antigen; Siroheme; sulfate; Spermidine; Sorivudine; Succinate; Taurine; taurocholate; taurochenodeoxycholate; Thiamin; Thymidine; L-tryptophan; thiosulfate(2-); tetradecanoate (n-C14:0); Urea; Uridine; aldehydo-D-xylose; Zinc.

Genes: g.27473.CDS.1687, g.27473.CDS.2437, g.27473.CDS.2766, g.27473.CDS.1470, g.27473.CDS.1383, g.27473.CDS.1232, g.27473.CDS.538, g.27473.CDS.627, g.27473.CDS.2026, g.27473.CDS.2182, g.27473.CDS.1733, g.27473.CDS.2898, g.27473.CDS.2656, g.27473.CDS.1747, g.27473.CDS.836, g.27473.CDS.1739, g.27473.CDS.153, g.27473.CDS.2856, g.27473.CDS.255, g.27473.CDS.513, g.27473.CDS.825, g.27473.CDS.2245, g.27473.CDS.2637, g.27473.CDS.2528, g.27473.CDS.2346, g.27473.CDS.1858, g.27473.CDS.2206, g.27473.CDS.2124, g.27473.CDS.2438, g.27473.CDS.2197, g.27473.CDS.2732, g.27473.CDS.2143, g.27473.CDS.116, g.27473.CDS.2835, g.27473.CDS.919, g.27473.CDS.2234, g.27473.CDS.2172, g.27473.CDS.1952, g.27473.CDS.2100, g.27473.CDS.2808, g.27473.CDS.2244, g.27473.CDS.2638, g.27473.CDS.1037, g.27473.CDS.2909, g.27473.CDS.2832, g.27473.CDS.759, g.27473.CDS.1471, g.27473.CDS.2828, g.27473.CDS.2790, g.27473.CDS.2051, g.27473.CDS.2687, g.27473.CDS.2571, g.27473.CDS.932, g.27473.CDS.249, g.27473.CDS.593, g.27473.CDS.980, g.27473.CDS.2987, g.27473.CDS.2070, g.27473.CDS.1953, g.27473.CDS.525, g.27473.CDS.1866, g.27473.CDS.2316, g.27473.CDS.2340, g.27473.CDS.137, g.27473.CDS.2209, g.27473.CDS.2010, g.27473.CDS.2683, g.27473.CDS.2382, g.27473.CDS.2716, g.27473.CDS.1970, g.27473.CDS.1521, g.27473.CDS.279, g.27473.CDS.2844, g.27473.CDS.993, g.27473.CDS.2072, g.27473.CDS.2652, g.27473.CDS.598, g.27473.CDS.2039, g.27473.CDS.2064, g.27473.CDS.2612, g.27473.CDS.2253, g.27473.CDS.1339, g.27473.CDS.2288, g.27473.CDS.2454, g.27473.CDS.2120, g.27473.CDS.2629, g.27473.CDS.2112, g.27473.CDS.1646, g.27473.CDS.1552, g.27473.CDS.1954, g.27473.CDS.2641, g.27473.CDS.2922, g.27473.CDS.1472, g.27473.CDS.2854, g.27473.CDS.340, g.27473.CDS.2242, g.27473.CDS.2306, g.27473.CDS.2372, g.27473.CDS.2412